One subsystem of Path2Models BMID000000142412, a genome-scale metabolic model of Singulisphaera acidiphila (strain ATCC BAA-1392 / DSM 18658 / VKM B-2454 / MOB10): 21 reactions and 36 genes.
The model assigns no subsystems; reactions are grouped by the KEGG pathway of their KEGG reaction, so a group may be only a fragment of its pathway. Arrows are two-way because the pipeline did not curate directions.

reaction | equation | compartment | EC | gene rule | PMID
ATP:D-fructose-6-phosphate 1-phosphotransferase | H(+) + D-fructofuranose 1,6-bisphosphate(4-) + ADP <-> ATP + beta-D-fructofuranose 6-phosphate(2-) | intracellular | 2.7.1.11 | Sinac_1625 or Sinac_3772 or Sinac_2514 | -
D-Fructose-1,6-bisphosphate 1-phosphohydrolase | H2O + D-fructofuranose 1,6-bisphosphate(4-) <-> beta-D-fructofuranose 6-phosphate(2-) + phosphate | intracellular | 3.1.3.11 | Sinac_2514 or Sinac_1625 or Sinac_3772 | -
Acetate:CoA ligase (AMP-forming) | diphosphate(3-) + AMP + acetyl-CoA(4-) <-> CoA + acetate + ATP | intracellular | 6.2.1.1 | Sinac_1689 or Sinac_2348 | -
ATP:acetate phosphotransferase | acetyl phosphate(2-) + ADP <-> acetate + ATP | intracellular | 2.7.2.1, 2.7.2.15 | Sinac_1771 or Sinac_2032 or Sinac_2785 | -
(S)-malate:NAD+ oxidoreductase | H(+) + NADH(2-) + oxaloacetate <-> NAD(+) + (S)-malate | intracellular | 1.1.1.299, 1.1.1.37, 1.1.1.38 | Sinac_1100 | -
3-Phospho-D-glycerate:NAD+ 2-oxidoreductase | H(+) + NADH(2-) + 3-phospho-hydroxypyruvate <-> 3-phospho-D-glycerate + NAD(+) | intracellular | 1.1.1.95 | Sinac_3166 or Sinac_3563 or Sinac_6245 | -
2-Phospho-D-glycerate 2,3-phosphomutase | 3-phospho-D-glycerate <-> 2-phospho-D-glycerate | intracellular | 5.4.2.1, 5.4.2.4 | Sinac_1438 or Sinac_1498 or Sinac_3209 or Sinac_5943 | -
2-phospho-D-glycerate hydro-lyase (phosphoenolpyruvate-forming) | H2O + phosphoenolpyruvate <-> 2-phospho-D-glycerate | intracellular | 4.2.1.11 | Sinac_7302 or Sinac_7515 | -
ATP:glycerone phosphotransferase | H(+) + ADP + glycerone phosphate <-> ATP + glycerone | intracellular | 2.7.1.29 | Sinac_3843 | -
R08058 | H2O + 5,10-methylenetetrahydromethanopterin(3-) <-> formaldehyde + 5,6,7,8-tetrahydromethanopterin(3-) | intracellular | 4.3.-.- | Sinac_4954 | -
Formylmethanofuran:5,6,7,8-tetrahydromethanopterin 5-formyltransferase | H(+) + N-formylmethanofuran(5-) + 5,6,7,8-tetrahydromethanopterin(3-) <-> methanofuranate(4-) + N(5)-formyl-5,6,7,8-tetrahydromethanopterin(3-) | intracellular | 2.3.1.101 | Sinac_1239 | -
R08060 | N-formylmethanofuran(5-) + H2O <-> methanofuranate(4-) + formate | intracellular | 1.2.99.5 | Sinac_1237 or Sinac_1240 or Sinac_1241 | -
Formylmethanofuran:(acceptor) oxidoreductase | 4 H(+) + methanofuranate(4-) + CO(2) + AH2 <-> N-formylmethanofuran(5-) + H2O + an oxidized electron acceptor | intracellular | 1.2.99.5 | Sinac_1237 or Sinac_1240 or Sinac_1241 | -
5,10-Methenyltetrahydromethanopterin 10-hydrolase (decyclizing) | H2O + 5,10-(methanylylidene)tetrahydromethanopterin(2-) <-> H(+) + N(5)-formyl-5,6,7,8-tetrahydromethanopterin(3-) | intracellular | 3.5.4.27 | Sinac_1236 | -
5,10-methylenetetrahydromethanopterin:glycine hydroxymethyltransferase | H2O + glycine + 5,10-methylenetetrahydromethanopterin(3-) <-> L-serine + 5,6,7,8-tetrahydromethanopterin(3-) | intracellular | 2.1.2.-, 2.1.2.1 | Sinac_1162 | -
L-Serine:glyoxylate aminotransferase | L-serine + glyoxylate <-> glycine + 3-hydroxypyruvate | intracellular | 2.6.1.45 | Sinac_2608 or Sinac_1162 | -
5,10-Methylenetetrahydrofolate:glycine hydroxymethyltransferase | (6R)-5,10-methylenetetrahydrofolate + H2O + glycine <-> L-serine + (6S)-5,6,7,8-tetrahydrofolate | intracellular | 2.1.2.1 | Sinac_1162 or Sinac_5323 | -
(R)-2-phospho-3-sulfolactate phosphohydrolase | (2R)-2-O-phosphonato-3-sulfonatolactate(4-) + H2O <-> (R)-3-sulfolactate + phosphate | intracellular | 3.1.3.71 | Sinac_5012 | -
phosphate:oxaloacetate carboxy-lyase (adding phosphate;phosphoenolpyruvate-forming) | H(+) + oxaloacetate + phosphate <-> CO(2) + H2O + phosphoenolpyruvate | intracellular | 4.1.1.31 | Sinac_6599 | -
pyruvate:ferredoxin 2-oxidoreductase (CoA-acetylating) | H(+) + CO(2) + reduced ferredoxin + acetyl-CoA(4-) <-> CoA + oxidized ferredoxin + pyruvate | intracellular | 1.2.7.-, 1.2.7.1 | Sinac_6538 or Sinac_6547 or Sinac_6548 or Sinac_6549 or Sinac_6550 | -
ATP:pyruvate,water phosphotransferase | H2O + pyruvate + ATP <-> 2 H(+) + AMP + phosphoenolpyruvate + phosphate | intracellular | 2.7.9.2 | Sinac_7363 | -

Genes: Sinac_7302, Sinac_7515, Sinac_1438, Sinac_1498, Sinac_3209, Sinac_5943, Sinac_1625, Sinac_3772, Sinac_2514, Sinac_1689, Sinac_2348, Sinac_1100, Sinac_2608, Sinac_1162, Sinac_3166, Sinac_3563, Sinac_6245, Sinac_5323, Sinac_1771, Sinac_2032, Sinac_2785, Sinac_3843, Sinac_4954, Sinac_1236, Sinac_1239, Sinac_1237, Sinac_1240, Sinac_1241, Sinac_5012, Sinac_6538, Sinac_6547, Sinac_6548, Sinac_6549, Sinac_6550, Sinac_6599, Sinac_7363

Subsystem: Methane metabolism